# ABC transporters - Streptococcus intermedius B196
KEGG pathway sib02010
Organism: Streptococcus intermedius B196 (Prokaryotes > Bacteria > Bacilli > Streptococcus)
Projected from a reference pathway through KEGG orthologs, so not all of it need apply to this organism.
Class: Environmental Information Processing > Membrane transport

[Interactions and regulation (reference wiring, genes placed by orthology)]
* Orthophosphate is linked to the complex of pstB2/pstB1 + pstA + pstC + pstS (relation type not given).
* L-Glutamine is linked to the complex of SIR_0886 [glnQ] + SIR_0885 [glnH] (relation type not given).
* Spermidine/Putrescine is linked to the complex of potA + potB + potC + potD (relation type not given).
* L-Cystine is linked to the complex of SIR_1356 [tcyC] + SIR_1357 [tcyB] + SIR_1454 [tcyA] (relation type not given).
* Maltose/Maltodextrin is linked to SIR_1580 [msmX] (relation type not given).
* Betaine/Choline/L-Proline is linked to the complex of SIR_1034 [opuA] + SIR_1035 [opuC] (relation type not given).
* Galactose oligosaccharide/Cyclomaltodextrin/Maltodextrin is linked to the complex of SIR_1580 [msmX] + malD + malC + malX (relation type not given).
* L-Lysine is linked to the complex of SIR_1369 [lysY] + SIR_1368 [lysX1] (relation type not given).
* L-Valine/L-Leucine/L-Isoleucine is linked to the complex of SIR_1219 [livF] + SIR_1220 [livG] + SIR_1221 [livM] + SIR_1222 [livH] + SIR_1223 [livK] (relation type not given).
* Bacitracin is linked to the complex of SIR_1187 [braD]/SIR_1194 [braD] + SIR_1186 [braE]/SIR_1193 [braE] (relation type not given).
* Melibiose/Raffinose/Isomaltotriose is linked to SIR_1580 [msmX] (relation type not given).
* Mannitol/D-Sorbitol is linked to SIR_1580 [msmX] (relation type not given).
* D-Methionine is linked to the complex of metN + SIR_1450 [metI] + hlpA (relation type not given).
* Sucrose/Maltose/alpha,alpha-Trehalose is linked to SIR_1580 [msmX] (relation type not given).
* Aldotetraouronic acid is linked to the complex of SIR_1065 [lplC] + SIR_1066 [lplB] + SIR_1064 [lplA] (relation type not given).
* Oligopeptide is linked to the complex of amiF + amiE + amiD + amiC + aliA/amiA/SIR_1387 [oppA] (relation type not given).
* Cellobiose is linked to SIR_1580 [msmX] (relation type not given).
* alpha-1,5-L-Arabinobiose/alpha-1,5-L-Arabinotriose/alpha-1,5-L-Arabinotetraose is linked to SIR_1580 [msmX] (relation type not given).
* Chitobiose is linked to SIR_1580 [msmX] (relation type not given).
* D-Glucose/D-Mannose is linked to SIR_1580 [msmX] (relation type not given).
* Adenosine/Inosine/Uridine is linked to the complex of SIR_0850 [bmpA] + SIR_0847 [nupC] + SIR_0849 [nupA] + SIR_0848 [nupB] (relation type not given).
* Zinc cation is linked to the complex of adcC + adcB + adcA/SIR_0653 [znuA] (relation type not given).
* Manganese/Zinc cation is linked to the complex of SIR_1609 [psaB] + SIR_1610 [psaC] + SIR_1611 [psaA] (relation type not given).
* AI-2/D-Ribose/D-Xylose is linked to SIR_1636 [rbsB] (relation type not given).
* Biotin is linked to bioY (relation type not given).
* Biotin is linked to the complex of cbiQ/SIR_0293 [ecfT]/SIR_0339 [ecfT] + cbiO2 + bioY + cbiO1 (relation type not given).

[Genes]
* potD (SIR_0642): spermidine/putrescine-binding periplasmic protein [K11069]
* potC (SIR_0641): spermidine/putrescine transport system permease protein [K11070]
* potB (SIR_0640): spermidine/putrescine transport system permease protein [K11071]
* potA (SIR_0639): spermidine/putrescine transport ATP-binding protein [K11072; EC 7.6.2.11]
* SIR_1035: putative ABC transporter [K05845, K05846]
* SIR_1034: putative ABC transporter [K05847; EC 7.6.2.9]
* SIR_1580: ABC transporter, ATP-binding protein [K10112; EC 7.5.2.-]
* malX (SIR_1821): maltose/maltodextrin-binding protein [K15770]
* malC (SIR_1822): maltose/maltodextrin transport system permease protein [K15771]
* malD (SIR_1823): maltose/maltodextrin transport system permease protein [K15772]
* SIR_1064: putative transporter protein [K17318]
* SIR_1066: putative transporter protein [K17319]
* SIR_1065: putative transporter protein [K17320]
* SIR_0850: putative lipoprotein [K07335]
* SIR_0848: putative ABC transporter, permease protein [K23535]
* SIR_0847: putative ABC transporter, permease protein [K23536]
* SIR_0849: putative ABC transporter, ATP-binding protein [K23537]
* SIR_1636: putative periplasmic sugar-binding protein [K10439]
* pstS (SIR_0555): putative ABC transporter, phosphate transport system [K02040]
* pstC (SIR_0556): putative phosphate transport protein [K02037]
* pstA (SIR_0557): phosphate transport system permease protein [K02038]
* pstB2 (SIR_0558): phosphate transport system, ATP-binding protein [K02036; EC 7.3.2.1]
* pstB1 (SIR_0559): phosphate transport system, ATP-binding protein [K02036; EC 7.3.2.1]
* SIR_0885: putative glutamine ABC transporter/glutamine-binding protein [K10036, K10037]
* SIR_0886: ABC transporter, ATP-binding protein [K10038; EC 7.4.2.1]
* SIR_1454: ABC transporter, substrate-binding protein [K02424]
* SIR_1357: inner membrane amino-acid ABC transporter permease protein [K10009]
* SIR_1356: ABC transport system, ATP-binding protein [K10010; EC 7.4.2.1]
* SIR_1368: ABC uptake transporter substrate binding protein/membrane-spanning protein [K17073]
* SIR_1369: polar amino acid transport system, ATP-binding protein [K17076]
* SIR_1223: ABC-type transport system, periplasmic binding protein [K01999]
* SIR_1222: branched chain amino acid ABC transporter, permease protein [K01997]
* SIR_1221: putative ABC transporter membrane-spanning permease [K01998]
* SIR_1220: putative branched-chain amino acid transport protein [K01995]
* SIR_1219: branched-chain amino acid transport protein [K01996]
* hlpA (SIR_1453): putative lipoprotein [K02073]
* SIR_1450: putative ABC transporter permease protein [K02072]
* metN (SIR_1451): methionine import ATP-binding protein [K02071]
* SIR_1387: putative extracellular solute-binding protein [K15580]
* aliA (SIR_1511): oligopeptide-binding protein AliA [K15580]
* amiA (SIR_1512): oligopeptide-binding protein AmiA [K15580]
* amiC (SIR_1510): oligopeptide transport system permease protein AmiC [K15581]
* amiD (SIR_1509): oligopeptide transport system permease protein AmiD [K15582]
* amiE (SIR_1508): oligopeptide transport ATP-binding protein AmiE [K15583]
* amiF (SIR_1507): oligopeptide transport ATP-binding protein AmiF [K10823]
* adcA (SIR_0119): zinc-binding lipoprotein AdcA [K09815]
* SIR_0653: metal binding lipoprotein [K09815]
* adcB (SIR_0118): ABC transporter permease [K09816]
* adcC (SIR_0117): putative zinc transport system ATP-binding protein [K09817; EC 7.2.2.20]
* SIR_1611: putative metal ABC transporter substrate-binding lipoprotein [K19971]
* SIR_1610: ABC transporter, permease component [K19972]
* SIR_1609: putative ABC transporter, ATP-binding protein [K10830; EC 7.2.2.5]
* bioY (SIR_0521): putative biotin synthase [K03523]
* SIR_0293: hypothetical protein [K16785]
* SIR_0339: ABC transporter permease protein [K16785]
* cbiQ (SIR_1881): putative cobalt transport protein CbiQ [K16785]
* cbiO2 (SIR_1883): cobalt import ATP-binding protein [K16786; EC 7.-.-.-]
* cbiO1 (SIR_1882): cobalt import ATP-binding protein [K16787; EC 7.-.-.-]
* SIR_1191: putative ABC transporter protein [K11051]
* SIR_1192: ABC transporter protein [K11050]
* SIR_0964: hypothetical protein [K20491]
* SIR_0963: hypothetical protein [K20492]
* SIR_0965: putative ATP-binding protein [K20490]
* SIR_1186: putative ABC transporter permease [K19084]
* SIR_1193: putative permease protein [K19084]
* SIR_1187: putative ABC transporter ATP-binding protein [K19083]
* SIR_1194: putative ABC transporter ATP-binding protein [K19083]
* ftsX (SIR_1103): cell division ABC transporter [K09811]
* ftsE (SIR_1104): cell division ATP-binding protein FtsE [K09812]
* SIR_0542: putative ABC transporter, ATP-binding protein [K14698; EC 7.-.-.-]
* SIR_0543: putative ABC transporter, ATP-binding protein [K14699; EC 7.-.-.-]
* SIR_0751: ABC transporter permease/ATPase [K18889]
* SIR_0752: ABC-type multidrug transport system, permease component [K18890]
* SIR_0707: ABC-type transport system, ATPase and permease component [K18216]
* SIR_0708: putative ABC transporter [K18217]
* SIR_0498: putative ABC transporter ATP-binding/permease protein [K18887]
* SIR_0889: putative ATP-binding/permease protein [K18887]
* lmrA1 (SIR_1498): putative ABC-type multidrug transport system protein [K18887]
* SIR_0499: putative ABC transporter ATP-binding/permease protein [K18888]
* SIR_0888: putative multidrug ABC transporter permease/ATPase [K18888]
* lmrA2 (SIR_1497): putative ABC transporter [K18888]
* SIR_1155: putative ABC-type bacteriocin transporter [K20344]
* SIR_1554: hypothetical protein [K20344]
